A KEGG organism pathway
Organism: Heyndrickxia coagulans 36D1 (Prokaryotes > Bacteria > Bacilli > Heyndrickxia)
The steps and any description are KEGG's general ones. This genome's genes are matched to them by orthology.

Genes:
Bcoa_1242: transcription-repair coupling factor [K03723; EC 5.6.2.4]
Bcoa_0459: excinuclease ABC, A subunit [K03701]
Bcoa_0460: excinuclease ABC, B subunit [K03702]
Bcoa_1042: Excinuclease ABC C subunit domain protein [K03703]
Bcoa_2582: UvrABC system protein C [K03703]
Bcoa_0932: hypothetical protein [K03657; EC 5.6.2.4]
Bcoa_1625: UvrD/REP helicase [K03657; EC 5.6.2.4]
Bcoa_1883: UvrD/REP helicase [K03657; EC 5.6.2.4]
Bcoa_2523: DNA polymerase I [K02335; EC 2.7.7.7]
Bcoa_1626: DNA ligase, NAD-dependent [K01972; EC 6.5.1.2]

Name of this pathway: Nucleotide excision repair - Heyndrickxia coagulans 36D1
KEGG pathway bag03420
Class: Genetic Information Processing > Replication and repair
